recon3d_qflux_pre190612 (kemplab/FBA-pipeline): Chondroitin sulfate degradation
Organism: Homo sapiens
44 reactions and 10 genes.

1. Chondroitin Sulfate A Proteoglycan Protease, Lysosomal (Endosome) (CSAPASEly)
   H2O + Chondroitin Sulfate A (GalNac4S-Glca) Proteoglycan → Protein-Linked Serine Residue (Glycosaminoglycan Attachment Site) + Chondroitin Sulfate A (GalNac4S-Glca), Free Chain  (lysosome)
   Note: Note that this reaction occurs in the endosome during endocytosis, but has been compartmentalized as lysosomal. NCD

2. Beta-N-Acetylhexosaminidase A, Lysosomal (NACHEXA1ly), EC 3.2.1.52
   2 H2O + Chondroitin Sulfate A (GalNac4S-Glca), Free Chain → H+ + N-Acetyl-D-Galactosamine + Sulfate + Chondroitin Sulfate A (GalNac4S-Glca), Degradation Product 2  (lysosome)
   Genes: HEXA
   Note: Note that this reaction is specific to beta-N-acetylhexosaminidase A and cannot be catalyzed by beta-N-acetylhexosaminidase B (or presumably beta-N-acetylhexosaminidase S). This is also a lumped reaction, representing the cleavage of GalNAc4S or GalNAc6S and N-acetylgalactosamine 4-sulfatase or 6-sulfatase. NCD

3. Beta-Glucuronidase, Lysosomal (GLCAASE4ly), EC 3.2.1.31
   H2O + Chondroitin Sulfate A (GalNac4S-Glca), Degradation Product 2 → D-Glucuronate + Chondroitin Sulfate A (GalNac4S-Glca), Degradation Product 3  (lysosome)
   Genes: GUSB

4. N-Acetylgalactosamine-4-Sulfatase, Lysosomal (S4TASE2ly), EC 3.1.6.12
   H2O + Chondroitin Sulfate A (GalNac4S-Glca), Degradation Product 3 ⇌ H+ + Sulfate + Chondroitin Sulfate A (GalNac4S-Glca), Degradation Product 4  (lysosome)
   Genes: ARSB

5. Beta-N-Acetylhexosaminidase, Lysosomal (NACHEX2ly), EC 3.2.1.52
   H2O + Chondroitin Sulfate A (GalNac4S-Glca), Degradation Product 4 → N-Acetyl-D-Galactosamine + Chondroitin Sulfate A (GalNac4S-Glca), Degradation Product 5  (lysosome)
   Genes: (HEXA) or (HEXB)

6. Degradation of Proteoglycan Linkage Region, Lysosomal (LINKDEG2ly)
   4 H2O + Chondroitin Sulfate A (GalNac4S-Glca), Degradation Product 5 → H+ + Sulfate + 2 D-Galactose + D-Glucuronate + Aldehydo-D-Xylose  (lysosome)

7. N-Acetylgalactosamine-4-Sulfatase, Lysosomal (S4TASE1ly), EC 3.1.6.12
   H2O + Chondroitin Sulfate A (GalNac4S-Glca), Free Chain ⇌ H+ + Sulfate + Chondroitin Sulfate A (GalNac4S-Glca), Degradation Product 1  (lysosome)
   Genes: ARSB

8. Beta-N-Acetylhexosaminidase, Lysosomal (NACHEX1ly), EC 3.2.1.52
   H2O + Chondroitin Sulfate A (GalNac4S-Glca), Degradation Product 1 → N-Acetyl-D-Galactosamine + Chondroitin Sulfate A (GalNac4S-Glca), Degradation Product 2  (lysosome)
   Genes: (HEXA) or (HEXB)

9. N-Acetylgalactosamine-4-Sulfatase, Lysosomal (S4TASE3ly), EC 3.1.6.12
   H2O + Chondroitin Sulfate B / Dermatan Sulfate (Idoa2S-GalNac4S), Free Chain ⇌ H+ + Sulfate + Chondroitin Sulfate B / Dermatan Sulfate (Idoa2S-GalNac4S), Degradation Product 1  (lysosome)
   Genes: ARSB

10. Beta-N-Acetylhexosaminidase, Lysosomal (NACHEX3ly), EC 3.2.1.52
   H2O + Chondroitin Sulfate B / Dermatan Sulfate (Idoa2S-GalNac4S), Degradation Product 1 → N-Acetyl-D-Galactosamine + Chondroitin Sulfate B / Dermatan Sulfate (Idoa2S-GalNac4S), Degradation Product 2  (lysosome)
   Genes: HEXA

11. Iduronate-2-Sulfatase, Lysosomal (S2TASE3ly), EC 3.1.6.13
   H2O + Chondroitin Sulfate B / Dermatan Sulfate (Idoa2S-GalNac4S), Degradation Product 2 → H+ + Sulfate + Chondroitin Sulfate B / Dermatan Sulfate (Idoa2S-GalNac4S), Degradation Product 3  (lysosome)
   Genes: IDS

12. Alpha-L-Iduronidase, Lysosomal (IDOAASE4ly), EC 3.2.1.76
   H2O + Chondroitin Sulfate B / Dermatan Sulfate (Idoa2S-GalNac4S), Degradation Product 3 → Chondroitin Sulfate A (GalNac4S-Glca), Degradation Product 3 + L-Iduronate  (lysosome)
   Genes: IDUA

13. N-Acetylgalactosamine-4-Sulfatase, Lysosomal (S4TASE4ly), EC 3.1.6.12
   H2O + Chondroitin Sulfate E (GalNac4,6Dis-Glca), Free Chain ⇌ H+ + Sulfate + Chondroitin Sulfate E (GalNac4,6Dis-Glca), Degradation Product 1  (lysosome)
   Genes: ARSB

14. N-Acetylgalactosamine-6-Sulfatase, Lysosomal (S6TASE8ly), EC 3.1.6.4
   H2O + Chondroitin Sulfate E (GalNac4,6Dis-Glca), Degradation Product 1 ⇌ H+ + Sulfate + Chondroitin Sulfate E (GalNac4,6Dis-Glca), Degradation Product 2  (lysosome)
   Genes: (GALNS) and (GLB1) and (NEU1) and (CTSA)

15. Beta-N-Acetylhexosaminidase, Lysosomal (NACHEX8ly), EC 3.2.1.52
   H2O + Chondroitin Sulfate E (GalNac4,6Dis-Glca), Degradation Product 2 → N-Acetyl-D-Galactosamine + Chondroitin Sulfate E (GalNac4,6Dis-Glca), Degradation Product 3  (lysosome)
   Genes: (HEXA) or (HEXB)

16. Beta-Glucuronidase, Lysosomal (GLCAASE7ly), EC 3.2.1.31
   H2O + Chondroitin Sulfate E (GalNac4,6Dis-Glca), Degradation Product 3 → D-Glucuronate + Chondroitin Sulfate E (GalNac4,6Dis-Glca), Degradation Product 4  (lysosome)
   Genes: GUSB

17. Beta-N-Acetylhexosaminidase A, Lysosomal (NACHEXA8ly)
   3 H2O + Chondroitin Sulfate E (GalNac4,6Dis-Glca), Degradation Product 4 → 2 H+ + N-Acetyl-D-Galactosamine + 2 Sulfate + Chondroitin Sulfate E (GalNac4,6Dis-Glca), Degradation Product 7  (lysosome)
   Genes: HEXA
   Note: Note that this reaction is specific to beta-N-acetylhexosaminidase A and cannot be catalyzed by beta-N-acetylhexosaminidase B (or presumably beta-N-acetylhexosaminidase S). This is also a lumped reaction, representing the cleavage of GalNAc4S or GalNAc6S and N-acetylgalactosamine 4-sulfatase or 6-sulfatase. NCD

18. Degradation of Proteoglycan Linkage Region, Lysosomal (LINKDEG4ly), EC 2.6.1.6
   5 H2O + Chondroitin Sulfate E (GalNac4,6Dis-Glca), Degradation Product 7 → 2 H+ + 2 Sulfate + 2 D-Galactose + D-Glucuronate + Aldehydo-D-Xylose  (lysosome)

19. N-Acetylgalactosamine-4-Sulfatase, Lysosomal (S4TASE5ly), EC 3.1.6.12
   H2O + Chondroitin Sulfate E (GalNac4,6Dis-Glca), Degradation Product 4 ⇌ H+ + Sulfate + Chondroitin Sulfate E (GalNac4,6Dis-Glca), Degradation Product 5  (lysosome)
   Genes: ARSB

20. N-Acetylgalactosamine-6-Sulfatase, Lysosomal (S6TASE9ly), EC 3.1.6.4
   H2O + Chondroitin Sulfate E (GalNac4,6Dis-Glca), Degradation Product 5 ⇌ H+ + Sulfate + Chondroitin Sulfate E (GalNac4,6Dis-Glca), Degradation Product 6  (lysosome)
   Genes: (GALNS) and (GLB1) and (NEU1) and (CTSA)

21. Beta-N-Acetylhexosaminidase, Lysosomal (NACHEX9ly), EC 3.2.1.52
   H2O + Chondroitin Sulfate E (GalNac4,6Dis-Glca), Degradation Product 6 → N-Acetyl-D-Galactosamine + Chondroitin Sulfate E (GalNac4,6Dis-Glca), Degradation Product 7  (lysosome)
   Genes: (HEXA) or (HEXB)

22. N-Acetylgalactosamine-6-Sulfatase, Lysosomal (S6TASE4ly), EC 3.1.6.4
   H2O + Chondroitin Sulfate C (GalNac6S-Glca), Free Chain ⇌ H+ + Sulfate + Chondroitin Sulfate C (GalNac6S-Glca), Degradation Product 1  (lysosome)
   Genes: (GALNS) and (GLB1) and (NEU1) and (CTSA)

23. Beta-N-Acetylhexosaminidase, Lysosomal (NACHEX4ly), EC 3.2.1.52
   H2O + Chondroitin Sulfate C (GalNac6S-Glca), Degradation Product 1 → N-Acetyl-D-Galactosamine + Chondroitin Sulfate C (GalNac6S-Glca), Degradation Product 2  (lysosome)
   Genes: HEXA

24. Beta-Glucuronidase, Lysosomal (GLCAASE5ly), EC 3.2.1.31
   H2O + Chondroitin Sulfate C (GalNac6S-Glca), Degradation Product 2 → D-Glucuronate + Chondroitin Sulfate C (GalNac6S-Glca), Degradation Product 3  (lysosome)
   Genes: GUSB

25. Beta-N-Acetylhexosaminidase A, Lysosomal (NACHEXA4ly)
   2 H2O + Chondroitin Sulfate C (GalNac6S-Glca), Degradation Product 3 → H+ + N-Acetyl-D-Galactosamine + Sulfate + Chondroitin Sulfate C (GalNac6S-Glca), Degradation Product 5  (lysosome)
   Genes: HEXA
   Note: Note that this reaction is specific to beta-N-acetylhexosaminidase A and cannot be catalyzed by beta-N-acetylhexosaminidase B (or presumably beta-N-acetylhexosaminidase S). This is also a lumped reaction, representing the cleavage of GalNAc4S or GalNAc6S and N-acetylgalactosamine 4-sulfatase or 6-sulfatase. NCD

26. Degradation of Proteoglycan Linkage Region, Lysosomal (LINKDEG3ly), EC 2.6.1.6
   4 H2O + Chondroitin Sulfate C (GalNac6S-Glca), Degradation Product 5 → H+ + Sulfate + 2 D-Galactose + D-Glucuronate + Aldehydo-D-Xylose  (lysosome)

27. N-Acetylgalactosamine-6-Sulfatase, Lysosomal (S6TASE5ly), EC 3.1.6.4
   H2O + Chondroitin Sulfate C (GalNac6S-Glca), Degradation Product 3 ⇌ H+ + Sulfate + Chondroitin Sulfate C (GalNac6S-Glca), Degradation Product 4  (lysosome)
   Genes: (GALNS) and (GLB1) and (NEU1) and (CTSA)

28. Beta-N-Acetylhexosaminidase, Lysosomal (NACHEX5ly), EC 3.2.1.52
   H2O + Chondroitin Sulfate C (GalNac6S-Glca), Degradation Product 4 → N-Acetyl-D-Galactosamine + Chondroitin Sulfate C (GalNac6S-Glca), Degradation Product 5  (lysosome)
   Genes: HEXA

29. N-Acetylgalactosamine-6-Sulfatase, Lysosomal (S6TASE6ly), EC 3.1.6.4
   H2O + Chondroitin Sulfate D (GlcNac6S-Glca2S), Free Chain ⇌ H+ + Sulfate + Chondroitin Sulfate D (GlcNac6S-Glca2S), Degradation Product 1  (lysosome)
   Genes: (GALNS) and (GLB1) and (NEU1) and (CTSA)

30. Beta-N-Acetylhexosaminidase, Lysosomal (NACHEX6ly), EC 3.2.1.52
   H2O + Chondroitin Sulfate D (GlcNac6S-Glca2S), Degradation Product 1 → N-Acetyl-D-Galactosamine + Chondroitin Sulfate D (GlcNac6S-Glca2S), Degradation Product 2  (lysosome)
   Genes: (HEXA) or (HEXB)

31. Glucuronate-2-Sulfatase, Lysosomal (S2TASE4ly), EC 3.1.6.18
   H2O + Chondroitin Sulfate D (GlcNac6S-Glca2S), Degradation Product 2 → H+ + Sulfate + Chondroitin Sulfate D (GlcNac6S-Glca2S), Degradation Product 3  (lysosome)

32. Beta-Glucuronidase, Lysosomal (GLCAASE6ly), EC 3.2.1.31
   H2O + Chondroitin Sulfate D (GlcNac6S-Glca2S), Degradation Product 3 → D-Glucuronate + Chondroitin Sulfate D (GlcNac6S-Glca2S), Degradation Product 4  (lysosome)
   Genes: GUSB

33. Beta-N-Acetylhexosaminidase A, Lysosomal (NACHEXA6ly)
   2 H2O + Chondroitin Sulfate D (GlcNac6S-Glca2S), Degradation Product 4 → H+ + N-Acetyl-D-Galactosamine + Sulfate + Chondroitin Sulfate D (GlcNac6S-Glca2S), Degradation Product 6  (lysosome)
   Genes: HEXA
   Note: Note that this reaction is specific to beta-N-acetylhexosaminidase A and cannot be catalyzed by beta-N-acetylhexosaminidase B (or presumably beta-N-acetylhexosaminidase S). This is also a lumped reaction, representing the cleavage of GalNAc4S or GalNAc6S and N-acetylgalactosamine 4-sulfatase or 6-sulfatase. NCD

34. Glucuronate-2-Sulfatase, Lysosomal (S2TASE5ly), EC 3.1.6.18
   H2O + Chondroitin Sulfate D (GlcNac6S-Glca2S), Degradation Product 6 → H+ + Sulfate + Chondroitin Sulfate C (GalNac6S-Glca), Degradation Product 5  (lysosome)

35. N-Acetylgalactosamine-6-Sulfatase, Lysosomal (S6TASE7ly), EC 3.1.6.4
   H2O + Chondroitin Sulfate D (GlcNac6S-Glca2S), Degradation Product 4 ⇌ H+ + Sulfate + Chondroitin Sulfate D (GlcNac6S-Glca2S), Degradation Product 5  (lysosome)
   Genes: (GALNS) and (GLB1) and (NEU1) and (CTSA)

36. Beta-N-Acetylhexosaminidase, Lysosomal (NACHEX7ly), EC 3.2.1.52
   H2O + Chondroitin Sulfate D (GlcNac6S-Glca2S), Degradation Product 5 → N-Acetyl-D-Galactosamine + Chondroitin Sulfate D (GlcNac6S-Glca2S), Degradation Product 6  (lysosome)
   Genes: (HEXA) or (HEXB)

37. Chondroitin Sulfate B Proteoglycan Protease, Lysosomal (Endosome) (CSBPASEly)
   H2O + Chondroitin Sulfate B / Dermatan Sulfate (Idoa2S-GalNac4S) Proteoglycan → Protein-Linked Serine Residue (Glycosaminoglycan Attachment Site) + Chondroitin Sulfate B / Dermatan Sulfate (Idoa2S-GalNac4S), Free Chain  (lysosome)
   Note: Note that this reaction occurs in the endosome during endocytosis, but has been compartmentalized as lysosomal. NCD

38. Beta-N-Acetylhexosaminidase A, Lysosomal (NACHEXA2ly)
   2 H2O + Chondroitin Sulfate B / Dermatan Sulfate (Idoa2S-GalNac4S), Free Chain → H+ + N-Acetyl-D-Galactosamine + Sulfate + Chondroitin Sulfate B / Dermatan Sulfate (Idoa2S-GalNac4S), Degradation Product 2  (lysosome)
   Genes: HEXA
   Note: Note that this reaction is specific to beta-N-acetylhexosaminidase A and cannot be catalyzed by beta-N-acetylhexosaminidase B (or presumably beta-N-acetylhexosaminidase S). This is also a lumped reaction, representing the cleavage of GalNAc4S or GalNAc6S and N-acetylgalactosamine 4-sulfatase or 6-sulfatase. NCD

39. Chondroitin Sulfate C Proteoglycan Protease, Lysosomal (Endosome) (CSCPASEly)
   H2O + Chondroitin Sulfate C (GalNac6S-Glca) Proteoglycan → Protein-Linked Serine Residue (Glycosaminoglycan Attachment Site) + Chondroitin Sulfate C (GalNac6S-Glca), Free Chain  (lysosome)
   Note: Note that this reaction occurs in the endosome during endocytosis, but has been compartmentalized as lysosomal. NCD

40. Beta-N-Acetylhexosaminidase A, Lysosomal (NACHEXA3ly)
   2 H2O + Chondroitin Sulfate C (GalNac6S-Glca), Free Chain → H+ + N-Acetyl-D-Galactosamine + Sulfate + Chondroitin Sulfate C (GalNac6S-Glca), Degradation Product 2  (lysosome)
   Genes: HEXA
   Note: Note that this reaction is specific to beta-N-acetylhexosaminidase A and cannot be catalyzed by beta-N-acetylhexosaminidase B (or presumably beta-N-acetylhexosaminidase S). This is also a lumped reaction, representing the cleavage of GalNAc4S or GalNAc6S and N-acetylgalactosamine 4-sulfatase or 6-sulfatase. NCD

41. Chondroitin Sulfate D Proteoglycan Protease, Lysosomal (Endosome) (CSDPASEly)
   H2O + Chondroitin Sulfate D (GlcNac6S-Glca2S) Proteoglycan → Protein-Linked Serine Residue (Glycosaminoglycan Attachment Site) + Chondroitin Sulfate D (GlcNac6S-Glca2S), Free Chain  (lysosome)
   Note: Note that this reaction occurs in the endosome during endocytosis, but has been compartmentalized as lysosomal. NCD

42. Beta-N-Acetylhexosaminidase A, Lysosomal (NACHEXA5ly)
   2 H2O + Chondroitin Sulfate D (GlcNac6S-Glca2S), Free Chain → H+ + N-Acetyl-D-Galactosamine + Sulfate + Chondroitin Sulfate D (GlcNac6S-Glca2S), Degradation Product 2  (lysosome)
   Genes: HEXA
   Note: Note that this reaction is specific to beta-N-acetylhexosaminidase A and cannot be catalyzed by beta-N-acetylhexosaminidase B (or presumably beta-N-acetylhexosaminidase S). This is also a lumped reaction, representing the cleavage of GalNAc4S or GalNAc6S and N-acetylgalactosamine 4-sulfatase or 6-sulfatase. NCD

43. Chondroitin Sulfate E Proteoglycan Protease, Lysosomal (Endosome) (CSEPASEly)
   H2O + Chondroitin Sulfate E (GalNac4,6Dis-Glca) Proteoglycan → Protein-Linked Serine Residue (Glycosaminoglycan Attachment Site) + Chondroitin Sulfate E (GalNac4,6Dis-Glca), Free Chain  (lysosome)
   Note: Note that this reaction occurs in the endosome during endocytosis, but has been compartmentalized as lysosomal. NCD

44. Beta-N-Acetylhexosaminidase A, Lysosomal (NACHEXA7ly)
   3 H2O + Chondroitin Sulfate E (GalNac4,6Dis-Glca), Free Chain → 2 H+ + N-Acetyl-D-Galactosamine + 2 Sulfate + Chondroitin Sulfate E (GalNac4,6Dis-Glca), Degradation Product 3  (lysosome)
   Genes: HEXA
   Note: Note that this reaction is specific to beta-N-acetylhexosaminidase A and cannot be catalyzed by beta-N-acetylhexosaminidase B (or presumably beta-N-acetylhexosaminidase S). This is also a lumped reaction, representing the cleavage of GalNAc4S or GalNAc6S and N-acetylgalactosamine 4-sulfatase or 6-sulfatase. NCD